One subsystem of Gordonibacter_pamelaeae_7_10_1_bT_DSM_19378 (opencobra/cobratoolbox), a genome-scale metabolic model of Gordonibacter pamelaeae: 11 reactions and 12 genes.

- N6-(1,2-Dicarboxyethyl)-AMP <-> AMP + Fumarate in the cytosol. adenylsuccinate lyase (EC 4.3.2.2), encoded by 657308.3.peg.721.
- (S)-2-[5-Amino-1-(5-phospho-D-ribosyl)imidazole-4-carboxamido]succinate <-> 5-Amino-1-(5-Phospho-D-ribosyl)imidazole-4-carboxamide + Fumarate in the cytosol. adenylosuccinate lyase (EC 4.3.2.2), encoded by 657308.3.peg.721.
- 10-Formyltetrahydrofolate + 5-Amino-1-(5-Phospho-D-ribosyl)imidazole-4-carboxamide <-> 5-Formamido-1-(5-phospho-D-ribosyl)imidazole-4-carboxamide + 5,6,7,8-Tetrahydrofolate in the cytosol. Phosphoribosylaminoimidazolecarboxamide Formyltransferase (EC 2.1.2.3), encoded by 657308.3.peg.3111.
- H2O + IMP <-> 5-Formamido-1-(5-phospho-D-ribosyl)imidazole-4-carboxamide in the cytosol. IMP Cyclohydrolase (EC 2.1.2.3, 3.5.4.10), encoded by 657308.3.peg.3111.
- L-glutamine + H2O + 5-Phospho-alpha-D-ribose 1-diphosphate -> L-glutamate(1-) + Diphosphate + 5-Phospho-beta-D-ribosylamine in the cytosol. Glutamine Phosphoribosyldiphosphate Amidotransferase (EC 2.4.2.14), encoded by 657308.3.peg.1573 or 657308.3.peg.260.
- ATP + Glycine + 5-Phospho-beta-D-ribosylamine -> ADP + N1-(5-Phospho-D-ribosyl)glycinamide + H+ + phosphate in the cytosol. phosphoribosylglycinamide synthetase, encoded by 657308.3.peg.823.
- 10-Formyltetrahydrofolate + N1-(5-Phospho-D-ribosyl)glycinamide -> N2-Formyl-N1-(5-phospho-D-ribosyl)glycinamide + H+ + 5,6,7,8-Tetrahydrofolate in the cytosol. phosphoribosylglycinamide formyltransferase, irreversible, encoded by 657308.3.peg.1570.
- ATP + N2-Formyl-N1-(5-phospho-D-ribosyl)glycinamide + L-glutamine + H2O -> ADP + 2-(Formamido)-N1-(5-phospho-D-ribosyl)acetamidine + L-glutamate(1-) + H+ + phosphate in the cytosol. Phosphoribosylformylglycinamidine Synthase (EC 6.3.5.3), encoded by 657308.3.peg.713 and 657308.3.peg.714.
- ATP + 2-(Formamido)-N1-(5-phospho-D-ribosyl)acetamidine -> ADP + 5-amino-1-(5-phospho-D-ribosyl)imidazole + 2 H+ + phosphate in the cytosol. phosphoribosylaminoimidazole synthase (EC 6.3.3.1), encoded by 657308.3.peg.1571 and 657308.3.peg.1572.
- 5-amino-1-(5-phospho-D-ribosyl)imidazole + ATP + Bicarbonate -> 5-amino-1-(5-phospho-D-ribosyl)imidazole-4-carboxylate + ADP + H+ + phosphate in the cytosol. Phosphoribosylaminoimidazole carboxylase, encoded by 657308.3.peg.805.
- 5-amino-1-(5-phospho-D-ribosyl)imidazole-4-carboxylate + L-aspartate(1-) + ATP -> (S)-2-[5-Amino-1-(5-phospho-D-ribosyl)imidazole-4-carboxamido]succinate + ADP + H+ + phosphate in the cytosol. phosphoribosylaminoimidazolesuccinocarboxamide synthase (EC 6.3.2.6), encoded by 657308.3.peg.716.

Subsystem: Purine synthesis